AGORA2 Campylobacter coli LMG 9854: Citric acid cycle
Organism: Campylobacter coli LMG 9854
20 reactions and 22 genes.

1. succinate dehyrdogenase, EC 1.3.99.1
   FADH2 + Ubiquinone-8 <-> FAD + Ubiquinol-8  (cytosol)
   Genes: CCO75_RS08055 and CCO75_RS08060

2. aconitase (half-reaction A, Citrate hydro-lyase), EC 4.2.1.3
   Citrate <-> cis-Aconitate + H2O  (cytosol)
   Genes: CCO75_RS04770

3. aconitase (half-reaction B, Isocitrate hydro-lyase), EC 4.2.1.3
   cis-Aconitate + H2O <-> Isocitrate  (cytosol)
   Genes: CCO75_RS04770

4. Isocitrate Dehydrogenase (NADP), EC 1.1.1.42
   Isocitrate + NADP+ -> 2-Oxoglutarate + CO2 + NADPH  (cytosol)
   Genes: 887302.3.682_10.peg or 887302.3.682_10.peg

5. 2-oxoglutarate synthase (rev), EC 1.2.7.3
   CO2 + Reduced ferredoxin + Succinyl-CoA <-> 2-Oxoglutarate + CoA + Oxidized ferredoxin + H+  (cytosol)
   Genes: 887302.3.686_16.peg or 887302.3.687_14.peg or 887302.3.688_15.peg or 887302.3.689_17.peg

6. Citrate Lyase, EC 4.1.3.6
   Citrate -> Acetate + Oxaloacetate  (cytosol)
   Genes: CCO75_RS04390

7. citrate synthase, EC 2.3.3.1, 2.3.3.16, 2.3.3.3
   Acetyl-CoA + H2O + Oxaloacetate -> Citrate + CoA + H+  (cytosol)

8. Oxaloacetate synthase, reversible, EC 2.3.3.1, 2.3.3.3, 4.1.3.7
   Citrate + CoA + H+ <-> Acetyl-CoA + H2O + Oxaloacetate  (cytosol)
   Genes: 887302.3.1150.peg

9. Malate Dehydrogenase, EC 1.1.1.299, 1.1.1.37
   L-malate + NAD+ <-> H+ + NADH + Oxaloacetate  (cytosol)
   Genes: 887302.3.683_38.peg

10. ITP oxaloacetate carboxy lyase adding ITP phosphoenolpyruvate forming, irreversible
   ITP(3-) + Oxaloacetate -> CO2 + IDP(3-) + Phosphoenolpyruvate  (cytosol)
   Genes: CCO75_RS00375 or WP_002829003.1

11. phosphoenolpyruvate carboxykinase, EC 4.1.1.49
   ATP + Oxaloacetate -> ADP + CO2 + Phosphoenolpyruvate  (cytosol)
   Genes: 887302.3.508_20.peg

12. fumarate reductase, EC 1.3.99.1
   Fumarate + Menaquinol 8 -> Menaquinone 8 + Succinate  (cytosol)
   Genes: CCO75_RS08060 or unknown genes and FOC43_RS05420 and unknown gene) or (CCO75_RS08060 and CCO75_RS08055)

13. Malate dehydrogenase (menaquinone 8 as acceptor), EC 1.1.5.4
   L-malate + Menaquinone 8 -> Menaquinol 8 + Oxaloacetate  (cytosol)
   Genes: 887302.3.143_40.peg

14. succinate dehydrogenase, EC 1.3.5.2
   FAD + Succinate <-> FADH2 + Fumarate  (cytosol)
   Genes: (CCO75_RS08055 and CCO75_RS08060 and unknown gene) or FOC43_RS05420

15. fumarate reductase, EC 1.3.99.1
   Fumarate + Ubiquinol-8 -> Ubiquinone-8 + Succinate  (cytosol)

16. succinate dehydrogenase (irreversible), EC 1.3.5.2
   Ubiquinone-8 + Succinate -> Fumarate + Ubiquinol-8  (cytosol)

17. Fumarase, EC 4.2.1.2
   Fumarate + H2O <-> L-malate  (cytosol)
   Genes: 887302.3.407_36.peg or 887302.3.733_36.peg

18. (S)-Malate:FAD oxidoreductase, irreversible
   FAD + L-malate -> FADH2 + Oxaloacetate  (cytosol)
   Genes: CCO75_RS08140 or WP_002799628.1

19. Malate dehydrogenase (ubiquinone 8 as acceptor), EC 1.1.5.4
   L-malate + Ubiquinone-8 -> Oxaloacetate + Ubiquinol-8  (cytosol)
   Genes: 887302.3.143_40.peg

20. succinyl-CoA synthetase (ADP-forming), EC 6.2.1.5
   ATP + CoA + Succinate <-> ADP + phosphate + Succinyl-CoA  (cytosol)
   Genes: 887302.3.684_21.peg or 887302.3.685_20.peg

Genes: CCO75_RS04770, CCO75_RS04390, CCO75_RS08060, FOC43_RS05420, CCO75_RS08055, 887302.3.407_36.peg, 887302.3.733_36.peg, 887302.3.682_10.peg, CCO75_RS08140, WP_002799628.1, 887302.3.683_38.peg, 887302.3.143_40.peg, CCO75_RS00375, WP_002829003.1, 887302.3.1150.peg, 887302.3.686_16.peg, 887302.3.687_14.peg, 887302.3.688_15.peg, 887302.3.689_17.peg, 887302.3.508_20.peg, 887302.3.684_21.peg, 887302.3.685_20.peg